A KEGG organism pathway
Organism: Pseudoalteromonas sp. PS1M3 (Prokaryotes > Bacteria > other Gammaproteobacteria > Pseudoalteromonas)
Projected from a reference pathway through KEGG orthologs, so not all of it need apply to this organism.
Only part of this genome's gene assignments is listed here.

Genes:
  ligA (PS1M3_20630): DNA ligase (NAD+) [K01972; EC 6.5.1.2]
  polA (PS1M3_02830): DNA polymerase I [K02335; EC 2.7.7.7]
  PS1M3_31200: DNA helicase [K03657; EC 5.6.2.4]
  uvrA_1 (PS1M3_03400): excinuclease ABC subunit A [K03701]
  uvrA_2 (PS1M3_35760): excinuclease ABC subunit A [K03701]
  uvrB (PS1M3_20230): excinuclease ABC subunit B [K03702]
  uvrC (PS1M3_11090): excinuclease ABC subunit C [K03703]
  mfd (PS1M3_12130): transcription-repair coupling factor (superfamily II helicase) [K03723; EC 5.6.2.4]

This pathway is Nucleotide excision repair - Pseudoalteromonas sp. PS1M3.
KEGG pathway psps03420
Class: Genetic Information Processing > Replication and repair
